Leptolyngbya_sp.O-77 (paromita98/RECONSTRUCTION-OF-GENOME-SCALE-METABOLIC-MODEL): PWY-8112
Organism: an organism or community that the file does not name
4 reactions and 3 genes.

1. 4-hydroxyphenylpyruvate:5-amino-6-(D-ribitylamino)uracil 4-hydroxybenzyltransferase, EC 2.5.1.147, 2.5.1.77, 4.3.1.32
   H2O + 2 S-Adenosyl-L-methionine + p-hydroxyphenylpyruvate + 4--1-D-Ribitylamino-5-aminouracil -> 2 H+ + NH3 + 2 L-Methionine + Oxalate + 2 5'-Deoxyadenosine + 7,8-didemethyl-8-hydroxy-5-deazariboflavin  (cytosol)
   Genes: NZ_AP017367_1_4403479_4402550 or NZ_AP017367_1_608541_609650

2. GTP:2-phospho-L-lactate guanylyltransferase, EC 2.7.7.68
   GTP + (2S)-2-(phosphonatooxy)propanoate <-> PPi + lactyl-(2)-diphospho-(5')-guanosine  (cytosol)
   Genes: NZ_AP017367_1_4181847_4180555

3. rxn42355_c0, EC 2.5.1.147, 2.5.1.77, 4.3.1.32
   S-Adenosyl-L-methionine + L-Tyrosine + 4--1-D-Ribitylamino-5-aminouracil -> 2 H+ + L-Methionine + 5'-Deoxyadenosine + Iminoglycine + 1-({5-amino-5-[(4-hydroxyphenyl)methyl]-2,6-dioxo-1,2,5,6-tetrahydropyrimidin-4-yl}amino)-1-deoxy-D-ribitol  (cytosol)
   Genes: NZ_AP017367_1_4403479_4402550 or NZ_AP017367_1_608541_609650

4. rxn43368_c0, EC 2.5.1.147, 2.5.1.77, 4.3.1.32
   S-Adenosyl-L-methionine + 1-({5-amino-5-[(4-hydroxyphenyl)methyl]-2,6-dioxo-1,2,5,6-tetrahydropyrimidin-4-yl}amino)-1-deoxy-D-ribitol -> NH3 + L-Methionine + 5'-Deoxyadenosine + 7,8-didemethyl-8-hydroxy-5-deazariboflavin  (cytosol)
   Genes: NZ_AP017367_1_4403479_4402550 or NZ_AP017367_1_608541_609650

Genes: NZ_AP017367_1_4403479_4402550, NZ_AP017367_1_608541_609650, NZ_AP017367_1_4181847_4180555